One subsystem of 699034.5.PATRIC.KEGGprot.bhi (csbl/cdifficile_diet_interactions), a genome-scale metabolic model of an organism or community that the file does not name: 39 reactions and 46 genes.
The model file names no subsystems; reactions are grouped by the subsystem or pathway that their identifiers have in BiGG, VMH, KEGG or MetaCyc, so a group may be only a fragment of its pathway.
Gene identifiers with a prefix, such as cdf:CD630_34350, appear to be sequence matches in KEGG and can belong to other species.

- 4 L-Glutamine + Adenosyl cobyrinate diamide + 4 H2O + 4 ATP <-> Adenosylcobyric acid + 4 ADP + 4 Phosphate + 4 L-Glutamate + 4 H+ in the cytosol. adenosylcobyric acid synthase (glutamine-hydrolysing) (EC 6.3.5.10), encoded by cdf:CD630_34350.
- 2 H2O + 2 ATP + 2 L-Glutamine + Cobyrinate <-> Cob(II)yrinate diamide + 2 ADP + 2 Phosphate + 2 L-Glutamate + 2 H+ in the cytosol. Cobyrinate:L-Glutamine Amido-Ligase (Adp-Forming) (EC 6.3.5.11), encoded by cdc:CD196_3210.
- 2 H2O + 2 ATP + 2 L-Glutamine + Hydrogenobyrinate <-> Hydrogenobyrinate diamide + 2 ADP + 2 Phosphate + 2 L-Glutamate + 2 H+ in the cytosol. rxn06887 (EC 6.3.5.9), encoded by cdc:CD196_3210.
- H2O + ATP + Co2+ + Hydrogenobyrinate diamide <-> ADP + Phosphate + 5 H+ + Cob(II)yrinate diamide in the cytosol. Hydrogenobyrinic-Acid-A,C-Diamide:Cobalt Cobalt-Ligase (Adp-Forming) (EC 6.6.1.2), encoded by ruk:A4V00_03225.
- (R)-1-Aminopropan-2-yl phosphate + ATP + Adenosylcobyric acid <-> Adenosyl cobinamide phosphate + ADP + Phosphate + H+ in the cytosol. Adenosylcobinamide-Phosphate Synthase (EC 6.3.1.10), encoded by thv:ADU37_CDS17790 or cdc:CD196_3209.
- GTP + Adenosyl cobinamide phosphate <-> Adenosylcobinamide-GDP + PPi in the cytosol. Adenosyl cobinamide phosphate guanyltransferase (EC 2.7.7.62), encoded by nid:NPIRD3C_0475 or cdf:CD630_34380.
- Adenosylcobinamide-GDP + alpha-Ribazole <-> Calomide + H+ + GMP in the cytosol. Cobs (EC 2.7.8.26), encoded by cdc:CD196_3213.
- Cbl + ATP <-> Triphosphate + Calomide in the cytosol. Atp:Cob(I)Alamin Co-Beta-Adenosyltransferase (EC 2.5.1.17), encoded by cdc:CD196_1794.
- GTP + Adenosyl cobinamide <-> GDP + H+ + Adenosyl cobinamide phosphate in the cytosol. rxn04413 (EC 2.7.1.156), encoded by cdf:CD630_34380.
- Adenosyl cobinamide + ATP <-> Adenosyl cobinamide phosphate + ADP + H+ in the cytosol. Adenosyl cobinamide kinase (EC 2.7.1.156), encoded by cdf:CD630_34380.
- 1-Aminopropan-2-ol + ATP + Adenosylcobyric acid <-> Adenosyl cobinamide + ADP + Phosphate + H+ in the cytosol. adenosylcobyric acid:(R)-1-aminopropan-2-ol ligase (ADP-forming) (EC 6.3.1.10), encoded by thv:ADU37_CDS17790 or cdc:CD196_3209.
- UroporphyrinogenI + 4 H+ -> CoproporphyrinogenI + 4 CO2 in the cytosol. RXN-10642 (EC 4.1.1.37), encoded by cdc:CD196_1655.
- 4 Fe2+ + O2 + 4 H+ <-> 4 fe3 + 2 H2O in the cytosol. Ferroxidase, Iron Ii:Oxygen Oxidoreductase (EC 1.16.3.1), encoded by cdc:CD196_2709 or saci:Sinac_7157 or tep:TepRe1_0133 or hcv:FTV88_2344.
- Cobalt-precorrin 8 <-> Cobyrinate + H+ in the cytosol. precorrin-8X methylmutase (EC 5.4.1.2, 5.4.99.60), encoded by cdf:CD630_34300.
- Precorrin 8 + 3 H+ <-> Hydrogenobyrinate in the cytosol. Precorrin 8X 11,12-methylmutase (EC 5.4.1.2, 5.4.99.61), encoded by cdf:CD630_34300.
- L-Glutamate1-semialdehyde <-> 5-Aminolevulinate in the cytosol. (S)-4-Amino-5-oxopentanoate 4,5-aminomutase (EC 5.4.3.8), encoded by ncn:BZZ01_15460.
- 2 5-Aminolevulinate -> 2 H2O + H+ + Porphobilinogen in the cytosol. 5-Aminolevulinate hydro-lyase(adding 5-aminolevulinate and (EC 4.2.1.24), encoded by cdc:CD196_3195.
- 4 Porphobilinogen + H2O -> Hydroxymethylbilane + 4 NH3 in the cytosol. (4-[2-carboxyethyl]-3-[carboxymethyl]pyrrol-2-yl)methyltransferase (hydrolysing) (EC 2.5.1.61, 4.3.1.8), encoded by cdc:CD196_3197.
- Hydroxymethylbilane <-> H2O + UroporphyrinogenIII in the cytosol. Hydroxymethylbilane hydro-lyase(cyclizing) (EC 4.2.1.75), encoded by ial:IALB_0540 or cdc:CD196_3196.
- UroporphyrinogenIII + 4 H+ -> 4 CO2 + CoproporphyrinogenIII in the cytosol. Uroporphyrinogen Iii Decarboxylase (EC 4.1.1.37), encoded by cdc:CD196_1655.
- 2 S-Adenosyl-L-methionine + CoproporphyrinogenIII <-> ProtoporphyrinogenIX + 2 5'-Deoxyadenosine + 2 CO2 + 2 L-Methionine in the cytosol. Coproporphyrinogen-Iii:S-Adenosyl-L-Methionine Oxidoreductase(Decarboxylating) (EC 1.3.98.3, 1.3.99.22), encoded by roc:HF520_03170 or grl:LPB144_08830 or hhl:Halha_1844 or dca:Desca_0473.
- ProtoporphyrinogenIX + 3 mql7 <-> Protoporphyrin + 3 Menaquinol in the cytosol. protoporphyrinogen IX:menaquinone oxidoreductase (EC 1.3.5.3), encoded by mhaz:BHR79_08075 or cdc:CD196_1602.
- Mg + H2O + ATP + Protoporphyrin <-> Mg-protoporphyrin IX + ADP + Phosphate + 3 H+ in the cytosol. Magnesium-protoporphyrin IX chelatase (EC 6.6.1.1), encoded by cyb:CYB_0714.
- 2 S-Adenosyl-L-methionine + UroporphyrinogenIII <-> Precorrin 2 + 2 S-Adenosyl-homocysteine + H+ in the cytosol. Uroporphyrinogen Methyltransferase (EC 2.1.1.107), encoded by cdc:CD196_3196.
- Precorrin 4 + S-Adenosyl-L-methionine <-> Precorrin 5 + S-Adenosyl-homocysteine + H+ in the cytosol. S-adenosyl-L-methionine:precorrin-4 C11 methyltransferase (EC 2.1.1.133), encoded by cdf:CD630_34260.
- Cobalt-precorrin 4 + S-Adenosyl-L-methionine <-> S-Adenosyl-homocysteine + Cobalt-precorrin 5 in the cytosol. Precorrin-4 C11-Methyltransferase (EC 2.1.1.133), encoded by cdf:CD630_34260.
- S-Adenosyl-L-methionine + Cobalt-precorrin 5B <-> Cobalt-precorrin 6 + S-Adenosyl-homocysteine + H+ in the cytosol. S-Adenosyl-L-Methionine:Cobalt-Precorrin-5B (C1)-Methyltransferase (EC 2.1.1.195), encoded by cdc:CD196_3205 or shi:Shel_21220 or fpr:FP2_02770 or pth:PTH_0951 or fpa:FPR_29210.
- Precorrin 3B + S-Adenosyl-L-methionine <-> Precorrin 4 + S-Adenosyl-homocysteine + 2 H+ in the cytosol. S-Adenosyl-L-methionine:precorrin-3B C17-methyltransferase (EC 2.1.1.131), encoded by fgo:C4N16_00305 or cdc:CD196_3200.
- Cobalt-precorrin 3 + S-Adenosyl-L-methionine <-> Cobalt-precorrin 4 + S-Adenosyl-homocysteine + H+ in the cytosol. precorrin-3B C17-methyltransferase (EC 2.1.1.131), encoded by fgo:C4N16_00305 or cdc:CD196_3200.
- NADPH + 2 H+ + Cobalt-precorrin 6 <-> Cobalt-precorrin 6B + NADP in the cytosol. precorrin-6A reductase (EC 1.3.1.54), encoded by cdf:CD630_34230.
- Cobalt-precorrin 5 + H2O <-> Cobalt-precorrin 5B + H+ + Acetaldehyde in the cytosol. Cobalt-Precorrin5A Hydrolase (EC 3.7.1.12), encoded by cdc:CD196_3201.
- NAD + Precorrin 2 <-> NADH + 2 H+ + Sirohydrochlorin in the cytosol. S-Adenosyl-L-methionine:uroporphyrin-III C-methyltransferase (EC 1.3.1.76), encoded by cdc:CD196_3194.
- Co2+ + Sirohydrochlorin <-> Cobalt-precorrin 2 + 2 H+ in the cytosol. Anaerobic Cobalt Chelatase (EC 4.99.1.3), encoded by kal:KALB_1452 or cdc:CD196_3198.
- Sirohydrochlorin + Fe2+ <-> Siroheme + 2 H+ in the cytosol. Sirohydrochlorin Ferrochelatase (EC 4.99.1.4), encoded by cdc:CD196_3194.
- Dimethylbenzimidazole + Nicotinate ribonucleotide <-> H+ + Niacin + alpha-Ribazole 5'-phosphate in the cytosol. CobT (EC 2.4.2.21), encoded by cdf:CD630_34390.
- alpha-Ribazole 5'-phosphate + H2O -> alpha-Ribazole + Phosphate in the cytosol. alpha-ribazole 5-phosphate phosphatase (EC 3.1.3.73), encoded by thep:DYI95_010310 or cdc:CD196_3212.
- Precorrin 6B + NADP <-> Precorrin 6A + NADPH + H+ in the cytosol. precorrin-6Y:NADP+ oxidoreductase (EC 1.3.1.54), encoded by cdf:CD630_34230.
- ATP + L-Threonine <-> ADP + H+ + L-Threonine phosphate in the cytosol. threonine-phosphate synthase (EC 2.7.1.-, 2.7.1.177), encoded by cdc:CD196_3207.
- L-Threonine phosphate + H+ -> CO2 + (R)-1-Aminopropan-2-yl phosphate in the cytosol. L-threonine-O-3-phosphate carboxy-lyase (EC 4.1.1.81), encoded by cdc:CD196_2533 or cdc:CD196_3208.

Subsystem: Porphyrin and chlorophyll metabolism